AGORA2 Escherichia coli KTE65: Glycine, serine, alanine, and threonine metabolism
Organism: Escherichia coli KTE65
24 reactions and 48 genes.

- 3,4-Dihydroxypyridine + O-Acetyl-L-serine <=> 3-(3,4-Dihydroxypyridin-1-yl)-L-alanine + Acetate + 2 H+ in the cytosol. O3-Acetyl-L-serine acetate-lyase (adding 3,4-dihydroxypyridin-1-yl), encoded by A1U3_RS09000 or WP_000066003.1.
- L-aspartate + ATP => 4-Phospho-L-aspartate + ADP in the cytosol. aspartate kinase, irreversible, encoded by 1182672.3.4254.peg or 1182672.3.4345.peg or 1182672.3.4895.peg.
- L-Aspartate 4-semialdehyde + NADP+ + phosphate <=> 4-Phospho-L-aspartate + H+ + NADPH in the cytosol. aspartate-semialdehyde dehydrogenase (EC 1.2.1.11), encoded by 1182672.3.3696_2.peg.
- Choline sulfate + H2O => Choline + H+ + sulfate in the cytosol. Choline sulfate sulfohydrolase (EC 3.1.6.6), encoded by A1U3_RS0125435 or A1U3_RS27565.
- Choline + NAD+ => betaine aldehyde + H+ + NADH in the cytosol. choline dehydrogenase (EC 1.1.1.-, 1.1.1.1), encoded by A1U3_RS23470 or (WP_000135343.1 or A1U3_RS23380 or WP_001058819.1 or WP_000234743.1 or A1U3_RS04250 or WP_000737377.1 or WP_000061766.1 or A1U3_RS01805 or WP_000645197.1 or A1U3_RS17000 or A1U3_RS18675 or A1U3_RS21560 or A1U3_RS05830).
- betaine aldehyde + H2O + NAD+ => glycine betaine + 2 H+ + NADH in the cytosol. betaine-aldehyde dehydrogenase (EC 1.2.1.8), encoded by A1U3_RS23465.
- betaine aldehyde + H2O + NADP+ => glycine betaine + 2 H+ + NADPH in the cytosol. betaine-aldehyde dehydrogenase (EC 1.2.1.8), encoded by A1U3_RS23465.
- L-homoserine + NAD+ <=> L-Aspartate 4-semialdehyde + H+ + NADH in the cytosol. homoserine dehydrogenase (NADH) (EC 1.1.1.3), encoded by 1182672.3.4254_1.peg or 1182672.3.4895_1.peg.
- L-homoserine + NADP+ <=> L-Aspartate 4-semialdehyde + H+ + NADPH in the cytosol. homoserine dehydrogenase (NADPH) (EC 1.1.1.3), encoded by 1182672.3.4254.peg or 1182672.3.4895.peg.
- ATP + L-homoserine => ADP + H+ + O-phosphonato-L-homoserine(2-) in the cytosol. homoserine kinase (EC 2.7.1.39), encoded by 1182672.3.4896_6.peg.
- H2O + O-phosphonato-L-homoserine(2-) => phosphate + L-threonine in the cytosol. Threonine Synthase (EC 4.2.3.1), encoded by 1182672.3.4897.peg.
- L-threonine => Acetaldehyde + Glycine in the cytosol. Threonine aldolase, encoded by 1182672.3.683.peg.
- Glycine + H+ + Lipoylprotein => S-Aminomethyldihydrolipoylprotein + CO2 in the cytosol. glycine-cleavage complex (EC 1.4.4.2), encoded by A1U3_RS09625.
- S-Aminomethyldihydrolipoylprotein + 5,6,7,8-Tetrahydrofolate => Dihydrolipolprotein + 5,10-Methylenetetrahydrofolate + Ammonium in the cytosol. glycine cleavage complex (EC 2.1.2.10), encoded by (A1U3_RS09615 and A1U3_RS09620) or (A1U3_RS11780 or WP_001028626.1).
- Dihydrolipolprotein + NAD+ => H+ + Lipoylprotein + NADH in the cytosol. glycine-cleavage complex (EC 1.8.1.4), encoded by A1U3_RS00425 or (A1U3_RS09620 and A1U3_RS09625) or unknown genes and A1U3_RS09620).
- L-serine + 5,6,7,8-Tetrahydrofolate <=> Glycine + H2O + 5,10-Methylenetetrahydrofolate in the cytosol. Glycine Hydroxymethyltransferase, Reversible (EC 2.1.2.1), encoded by 1182672.3.2657.peg.
- Acetyl-CoA + Glycine <=> L-2-amino-3-oxobutanoic acid + CoA in the cytosol. glycine C-acetyltransferase (EC 2.3.1.29), encoded by 1182672.3.3236_5.peg or 1182672.3.3896_4.peg.
- NAD+ + L-threonine => L-2-amino-3-oxobutanoic acid + H+ + NADH in the cytosol. L-threonine dehydrogenase (EC 1.1.1.103), encoded by 1182672.3.3895.peg.
- L-threonine => 2-Oxobutanoate + Ammonium in the cytosol. L-Threonine Deaminase (EC 4.3.1.19), encoded by 1182672.3.3386_2.peg or 1182672.3.4067_3.peg.
- H2O + H+ + O-Carbamoyl-L-serine <=> CO2 + 2 Ammonium + Pyruvate in the cytosol. O-carbamoyl-L-serine ammonia-lyase (decarboxylating; pyruvate-forming), encoded by WP_000626404.1.
- 3-Phospho-D-glycerate + NAD+ <=> 3-phosphonatooxypyruvate(3-) + H+ + NADH in the cytosol. 3-Phospho-D-glycerateNAD+ 2-oxidoreductase (EC 1.1.1.95), encoded by 1182672.3.2984.peg or 1182672.3.3727.peg or 1182672.3.852.peg.
- 3-phosphonatooxypyruvate(3-) + L-glutamate => 2-Oxoglutarate + O-Phospho-L-serine in the cytosol. Phosphoserine Transaminase (EC 2.6.1.52), encoded by 1182672.3.743_2.peg.
- H2O + O-Phospho-L-serine => phosphate + L-serine in the cytosol. Phosphoserine Phosphatase (L-Serine) (EC 3.1.3.3), encoded by 1182672.3.4877_4.peg.
- D-serine => Ammonium + Pyruvate in the cytosol. d_Serine deaminase (EC 4.3.1.18), encoded by A1U3_RS12315 or WP_000426389.1.

Genes: A1U3_RS09000, WP_000066003.1, 1182672.3.3696_2.peg, 1182672.3.4254.peg, 1182672.3.4345.peg, 1182672.3.4895.peg, A1U3_RS23465, A1U3_RS23470, WP_000135343.1, A1U3_RS23380, WP_001058819.1, WP_000234743.1, A1U3_RS04250, WP_000737377.1, WP_000061766.1, A1U3_RS01805, WP_000645197.1, A1U3_RS17000, A1U3_RS18675, A1U3_RS21560, A1U3_RS05830, A1U3_RS0125435, A1U3_RS27565, A1U3_RS09625, A1U3_RS09615, A1U3_RS09620, A1U3_RS11780, WP_001028626.1, A1U3_RS00425, 1182672.3.2657.peg, 1182672.3.3236_5.peg, 1182672.3.3896_4.peg, 1182672.3.4254_1.peg, 1182672.3.4895_1.peg, 1182672.3.4896_6.peg, WP_000626404.1, 1182672.3.2984.peg, 1182672.3.3727.peg, 1182672.3.852.peg, 1182672.3.743_2.peg, 1182672.3.4877_4.peg, A1U3_RS12315, WP_000426389.1, 1182672.3.683.peg, 1182672.3.3895.peg, 1182672.3.3386_2.peg, 1182672.3.4067_3.peg, 1182672.3.4897.peg